MGYG000316747.gff (ParkinsonLab/ChickenGIT_modeling): allantoin degradation to ureidoglycolate I (urea producing)
Organism: an organism or community that the file does not name
3 reactions and 1 gene.

1. Allantoin amidohydrolase (rxn01748_c0), EC 3.5.2.5
   H2O + Allantoin → Allantoate  (cytosol)
   Genes: MGYG000316747_16_30185_28812

2. Allantoin amidohydrolase (rxn15333_c0), EC 3.5.2.5
   H2O + (R)-Allantoin → Allantoate  (cytosol)
   Genes: MGYG000316747_16_30185_28812

3. (S)(+)-Allantoin amidohydrolase (rxn15334_c0), EC 3.5.2.5
   H2O + (S)-(+)-allantoin → Allantoate  (cytosol)
   Genes: MGYG000316747_16_30185_28812